Cardiolipin Biosynthesis CL(a-13:0/a-25:0/a-13:0/i-14:0) (SMP0044960, PW045864)

Organism: Homo sapiens
Category: Disease

Description
Cardiolipin (CL) is an important component of the inner mitochondrial membrane where it constitutes about 20% of the total lipid composition. It is essential for the optimal function of numerous enzymes that are involved in mitochondrial energy metabolism. (Wikipedia) Cardiolipin biosynthesis occurs mainly in the mitochondria, but there also exists an alternative synthesis route for CDP-diacylglycerol that takes place in the endoplasmic reticulum. This second route may supplement this pathway. All membrane-localized enzymes are coloured dark green in the image. First, dihydroxyacetone phosphate (or glycerone phosphate) from glycolysis is used by the cytosolic enzyme glycerol-3-phosphate dehydrogenase [NAD(+)] to synthesize sn-glycerol 3-phosphate. Second, the mitochondrial outer membrane enzyme glycerol-3-phosphate acyltransferase esterifies an acyl-group to the sn-1 position of sn-glycerol 3-phosphate to form 1-acyl-sn-glycerol 3-phosphate (lysophosphatidic acid or LPA). Third, the enzyme 1-acyl-sn-glycerol-3-phosphate acyltransferase converts LPA into phosphatidic acid (PA or 1,2-diacyl-sn-glycerol 3-phosphate) by esterifying an acyl-group to the sn-2 position of the glycerol backbone. PA is then transferred to the inner mitochondrial membrane to continue cardiolipin synthesis. Fourth, magnesium-dependent phosphatidate cytidylyltransferase catalyzes the conversion of PA into CDP-diacylglycerol. Fifth, CDP-diacylglycerol--glycerol-3-phosphate 3-phosphatidyltransferase synthesizes phosphatidylglycerophosphate (PGP). Sixth, phosphatidylglycerophosphatase and protein-tyrosine phosphatase dephosphorylates PGP to form phosphatidylglycerol (PG). Last, cardiolipin synthase catalyzes the synthesis of cardiolipin by transferring a phosphatidyl group from a second CDP-diacylglycerol to PG. It requires a divalent metal cation cofactor. Newly synthesized cardiolipins undergo remodeling, a process carried out by the enzyme tafazzin. A mutated tafazzin gene disrupts this post-synthetic remodeling and causes Barth syndrome (BTHS), an X-linked human disease (PMID: 16973164). BTHS patients seem to lack acyl specificity and consequently, many potential cardiolipin species can exist (PMID: 16226238).

Steps
1. NADH + Dihydroxyacetone phosphate + Hydrogen Ion => NAD + Glycerol 3-phosphate; catalysed by Glycerol-3-phosphate dehydrogenase [NAD(+)], cytoplasmic (GPD1)
2. Anteisotridecanoyl-CoA + Glycerol 3-phosphate => Coenzyme A + LPA(a-13:0/0:0); catalysed by Glycerol-3-phosphate acyltransferase 1, mitochondrial (GPAM)
3. Anteisopentacosanoyl-CoA + LPA(a-13:0/0:0) => Coenzyme A + PA(a-13:0/a-25:0); catalysed by 1-acyl-sn-glycerol-3-phosphate acyltransferase epsilon (AGPAT5)
4. Cytidine triphosphate + PA(a-13:0/a-25:0) => CDP-DG(a-13:0/a-25:0) + Pyrophosphate; catalysed by Phosphatidate cytidylyltransferase 2 (CDS2); EC 2.7.7.41
5. CDP-DG(a-13:0/a-25:0) + Glycerol 3-phosphate => PGP(a-13:0/a-25:0) + Cytidine monophosphate; catalysed by CDP-diacylglycerol--glycerol-3-phosphate 3-phosphatidyltransferase, mitochondrial (PGS1); EC 2.7.8.5
6. PGP(a-13:0/a-25:0) + Water => PG(a-13:0/a-25:0) + Phosphate; catalysed by Phosphatidylglycerophosphatase and protein-tyrosine phosphatase 1 (PTPMT1)
7. PG(a-13:0/a-25:0) + CDP-DG(a-13:0/i-14:0) => Cytidine monophosphate + CL(a-13:0/a-25:0/a-13:0/i-14:0); catalysed by Cardiolipin synthase (CRLS1)

Linked pathways
Glycolysis via Dihydroxyacetone phosphate

Proteins
Phosphatidate cytidylyltransferase 2 (CDS2, O95674); Cardiolipin synthase (CRLS1, Q9UJA2); CDP-diacylglycerol--glycerol-3-phosphate 3-phosphatidyltransferase, mitochondrial (PGS1, Q32NB8); Glycerol-3-phosphate acyltransferase 1, mitochondrial (GPAM, Q9HCL2); Glycerol-3-phosphate dehydrogenase [NAD(+)], cytoplasmic (GPD1, P21695); Phosphatidylglycerophosphatase and protein-tyrosine phosphatase 1 (PTPMT1, Q8WUK0); 1-acyl-sn-glycerol-3-phosphate acyltransferase epsilon (AGPAT5, Q9NUQ2)

Metabolites
Anteisopentacosanoyl-CoA; Anteisotridecanoyl-CoA; CDP-DG(a-13:0/a-25:0); CDP-DG(a-13:0/i-14:0); CL(a-13:0/a-25:0/a-13:0/i-14:0); Coenzyme A; Cytidine monophosphate; Cytidine triphosphate; Dihydroxyacetone phosphate; Glycerol 3-phosphate; Hydrogen Ion; LPA(a-13:0/0:0); NAD; NADH; PA(a-13:0/a-25:0); PG(a-13:0/a-25:0); PGP(a-13:0/a-25:0); Phosphate; Pyrophosphate; Water

References
PMID 16678169, PMID 21173190, PMID 22409430, PMID 18238778, PMID 16460752, PMID 24549054, PMID 7772607, PMID 14702039, PMID 17974005